SRR9222218.asm1 (Gibbons-Lab/2021_microbiome_course_data): Pentose phosphate pathway
Organism: an organism or community that the file does not name
14 reactions and 20 genes.
The model file names no subsystems; reactions are grouped by the subsystem or pathway that their identifiers have in BiGG, VMH, KEGG or MetaCyc, so a group may be only a fragment of its pathway.

reaction | equation | compartment | EC | gene rule | PMID
G6PDH1 | D-Glucose 6-phosphate + NAD+ => 6-phospho-D-glucono-1,5-lactone + H+ + NADH | cytosol | 1.1.1.363, 1.1.1.388 | - | -
6-phosphogluconolactonase | 6-phospho-D-glucono-1,5-lactone + H2O => 6-Phospho-D-gluconate + H+ | cytosol | 3.1.1.31 | k141_57_6 or k141_82_11 | -
6-phosphogluconate dehydratase | 6-Phospho-D-gluconate => 2-Dehydro-3-deoxy-D-gluconate 6-phosphate + H2O | cytosol | 4.2.1.12 | k141_237_145 or k141_237_148 or k141_64_8 | -
2-dehydro-3-deoxy-phosphogluconate aldolase | 2-Dehydro-3-deoxy-D-gluconate 6-phosphate => Glyceraldehyde 3-phosphate + Pyruvate | cytosol | 4.1.2.14, 4.1.2.55 | k141_112_10 | -
Transaldolase | Glyceraldehyde 3-phosphate + Sedoheptulose 7-phosphate <=> D-Erythrose 4-phosphate + D-Fructose 6-phosphate | cytosol | 2.2.1.2 | k141_205_18 | -
Sedoheptulose 1,7-bisphosphate D-glyceraldehyde-3-phosphate-lyase | Sedoheptulose 1,7-bisphosphate <=> Dihydroxyacetone phosphate + D-Erythrose 4-phosphate | cytosol | 4.1.2.13 | k141_121_7 or k141_146_8 or k141_183_33 | -
Transketolase | D-Erythrose 4-phosphate + D-Xylulose 5-phosphate <=> D-Fructose 6-phosphate + Glyceraldehyde 3-phosphate | cytosol | 2.2.1.1 | k141_8_6 or k141_8_7 or (k141_8_6 and k141_8_7) | -
Transketolase | Alpha-D-Ribose 5-phosphate + D-Xylulose 5-phosphate <=> Glyceraldehyde 3-phosphate + Sedoheptulose 7-phosphate | cytosol | 2.2.1.1 | k141_8_6 or k141_8_7 or (k141_8_6 and k141_8_7) | -
Phosphofructokinase (s7p) | ATP + Sedoheptulose 7-phosphate => ADP + H+ + Sedoheptulose 1,7-bisphosphate | cytosol | 2.7.1.11 | k141_118_13 or k141_213_39 or k141_214_7 | -
Sedoheptulose-bisphosphatase | H2O + Sedoheptulose 1,7-bisphosphate => Phosphate + Sedoheptulose 7-phosphate | cytosol | 3.1.3.11, 3.1.3.37 | k141_85_33 | -
Glucose 6 phosphate isomerase | D-Glucose 6-phosphate <=> Beta D glucose 6 phosphate | cytosol | 5.1.3.15, 5.3.1.9 | k141_74_6 | -
PPM2_2 | 2-deoxy-alpha-D-ribose 1-phosphate => 2-Deoxy-D-ribose 5-phosphate + 2 H+ | cytosol | - | k141_104_20 | -
Ribose-5-phosphate isomerase | Alpha-D-Ribose 5-phosphate <=> D-Ribulose 5-phosphate | cytosol | 5.3.1.6 | k141_5_13 | -
Ribulose 5-phosphate 3-epimerase | D-Ribulose 5-phosphate <=> D-Xylulose 5-phosphate | cytosol | 5.1.3.1 | k141_195_43 | -

Genes: k141_112_10, k141_237_145, k141_237_148, k141_64_8, k141_121_7, k141_146_8, k141_183_33, k141_74_6, k141_118_13, k141_213_39, k141_214_7, k141_57_6, k141_82_11, k141_104_20, k141_195_43, k141_5_13, k141_85_33, k141_205_18, k141_8_6, k141_8_7